Cardiolipin Biosynthesis CL(i-16:0/i-16:0/i-19:0/a-25:0) (PW546643)

Organism: Mus musculus
Category: Metabolic
Propagated by homology from PW467762

Description
Cardiolipin (CL) is an important component of the inner mitochondrial membrane where it constitutes about 20% of the total lipid composition. It is essential for the optimal function of numerous enzymes that are involved in mitochondrial energy metabolism (Wikipedia). Cardiolipin biosynthesis occurs mainly in the mitochondria, but there also exists an alternative synthesis route for CDP-diacylglycerol that takes place in the endoplasmic reticulum. This second route may supplement this pathway. All membrane-localized enzymes are coloured dark green in the image. First, dihydroxyacetone phosphate (or glycerone phosphate) from glycolysis is used by the cytosolic enzyme glycerol-3-phosphate dehydrogenase [NAD(+)] to synthesize sn-glycerol 3-phosphate. Second, the mitochondrial outer membrane enzyme glycerol-3-phosphate acyltransferase esterifies an acyl-group to the sn-1 position of sn-glycerol 3-phosphate to form 1-acyl-sn-glycerol 3-phosphate (lysophosphatidic acid or LPA). Third, the enzyme 1-acyl-sn-glycerol-3-phosphate acyltransferase converts LPA into phosphatidic acid (PA or 1,2-diacyl-sn-glycerol 3-phosphate) by esterifying an acyl-group to the sn-2 position of the glycerol backbone. PA is then transferred to the inner mitochondrial membrane to continue cardiolipin synthesis. Fourth, magnesium-dependent phosphatidate cytidylyltransferase catalyzes the conversion of PA into CDP-diacylglycerol. Fifth, CDP-diacylglycerol--glycerol-3-phosphate 3-phosphatidyltransferase synthesizes phosphatidylglycerophosphate (PGP). Sixth, phosphatidylglycerophosphatase and protein-tyrosine phosphatase dephosphorylates PGP to form phosphatidylglycerol (PG). Last, cardiolipin synthase catalyzes the synthesis of cardiolipin by transferring a phosphatidyl group from a second CDP-diacylglycerol to PG. It requires a divalent metal cation cofactor.

Proteins
Glycerol-3-phosphate dehydrogenase [NAD(+)], cytoplasmic (Gpd1, P13707); Glycerol-3-phosphate dehydrogenase [NAD(+)], cytoplasmic (Gpd1, Q5DTS5); 1-Acyl-sn-glycerol-3-phosphate acyltransferase epsilon (Agpat5, Q9D1E8); 1-acyl-sn-glycerol-3-phosphate acyltransferase epsilon (Agpat5, Q8CGN6); Phosphatidate cytidylyltransferase 2 (Cds2, Q99L43); Phosphatidate cytidylyltransferase 2 (Cds2, Q6NSU1); CDP-diacylglycerol--glycerol-3-phosphate 3-phosphatidyltransferase, mitochondrial (Pgs1, Q8BHF7); CDP-diacylglycerol--glycerol-3-phosphate 3-phosphatidyltransferase, mitochondrial (Pgs1, Q8R4R7); Phosphatidylglycerophosphatase and protein-tyrosine phosphatase 1 (Ptpmt1, Q66GT5); Phosphatidylglycerophosphatase and protein-tyrosine phosphatase 1 (Ptpmt1, Q9D622); Glycerol-3-phosphate acyltransferase; Cardiolipin synthase

Genes in the diagram
Gpam, Crls1

Metabolites
CDP-DG(i-16:0/i-16:0); CDP-DG(i-19:0/a-25:0); Coenzyme A; Cytidine monophosphate; Cytidine triphosphate; Dihydroxyacetone phosphate; Glycerol 3-phosphate; Hydrogen Ion; Isohexadecanoyl-CoA; NAD; NADH; PG(16:0/16:0); Phosphate; Pyrophosphate; Water

Reactions among these elements
1. Dihydroxyacetone phosphate + NADH => Glycerol 3-phosphate + NAD; catalysed by Glycerol-3-phosphate dehydrogenase [NAD(+)], cytoplasmic (Gpd1)